411485.10 (emmamglass/ProbioticsAndWomensHealth): Nicotinate and nicotinamide metabolism
Organism: Faecalibacterium prausnitzii M21/2
17 reactions and 26 genes.
The model file names no subsystems; reactions are grouped by the subsystem or pathway that their identifiers have in BiGG, VMH, KEGG or MetaCyc, so a group may be only a fragment of its pathway.
Identifiers like fpa:FPR_28370 are KEGG genes, often of other species, which seem to stand in for this genome's matching genes.

reaction | equation | compartment | EC | gene rule | PMID
L-aspartate:NADP+ oxidoreductase (deaminating) | L-Aspartate + NADP <=> Iminoaspartate + NADPH + H+ | cytosol | 1.4.1.21 | fpa:FPR_28370 | -
L-aspartate:NAD+ oxidoreductase (deaminating) | NAD + L-Aspartate <=> NADH + H+ + Iminoaspartate | cytosol | 1.4.1.21 | fpa:FPR_28370 | -
NAD diphosphatase | H2O + NAD => AMP + 2 H+ + Nicotinamide ribonucleotide | cytosol | 3.6.1.22, 3.6.1.9 | fpr:FP2_10070 or fpa:FPR_07020 | -
Nicotinamide ribonucleotide phosphohydrolase | H2O + Nicotinamide ribonucleotide <=> Phosphate + N-Ribosylnicotinamide | cytosol | 3.1.3.5 | emt:CPZ25_014430 or fpa:FPR_18450 or bih:BIP78_1623 or ibu:IB211_02953c or obj:EIO64_03180 or fpra:CG447_02090 or bpro:PMF13cell1_04066 or fpa:FPR_07860 | -
N-Ribosylnicotinamide:orthophosphate ribosyltransferase | Phosphate + N-Ribosylnicotinamide <=> Nicotinamide + H+ + Ribose 1-phosphate | cytosol | 2.4.2.1 | fpa:FPR_20750 or apv:Apar_0977 or fpa:FPR_06940 | -
Nicotinate D-ribonucleoside:orthophosphate ribosyltransferase | Nicotinate D-ribonucleoside + Phosphate <=> Niacin + H+ + Ribose 1-phosphate | cytosol | 2.4.2.1 | fpa:FPR_20750 or apv:Apar_0977 or fpa:FPR_06940 | -
Nicotinate Phosphoribosyltransferase | PPi + Nicotinate ribonucleotide <=> PRPP + Niacin | cytosol | 2.4.2.11 | fpa:FPR_28390 or aaxa:NCTC10138_01451 | -
nicotinate:NADP+ 6-oxidoreductase (hydroxylating) | H2O + NADP + Niacin <=> 6-Hydroxynicotinate + NADPH + H+ | cytosol | 1.17.1.5 | cpat:CLPA_c02870 | -
ATP:N-ribosylnicotinamide 5'-phosphotransferase | ATP + N-Ribosylnicotinamide <=> ADP + H+ + Nicotinamide ribonucleotide | cytosol | 2.7.1.22 | smf:Smon_0517 | -
Atp:Nicotinamide-Nucleotide Adenylyltransferase, Nucleus | ATP + Nicotinamide ribonucleotide <=> NAD + PPi | cytosol | 2.7.7.1, 2.7.7.18 | bbat:Bdt_3714 or fpa:FPR_03830 or clt:CM240_1495 or smf:Smon_0517 | -
Nicotinamide-D-ribonucleotide amidohydrolase | H2O + Nicotinamide ribonucleotide <=> NH3 + Nicotinate ribonucleotide | cytosol | 3.5.1.42 | eha:Ethha_1642 or fpa:FPR_03990 | -
Nicotinate D-ribonucleotide phosphohydrolase | Nicotinate ribonucleotide + H2O => Nicotinate D-ribonucleoside + Phosphate | cytosol | 3.1.3.5 | emt:CPZ25_014430 or fpa:FPR_18450 or bih:BIP78_1623 or ibu:IB211_02953c or obj:EIO64_03180 or fpra:CG447_02090 or bpro:PMF13cell1_04066 or fpa:FPR_07860 | -
Atp:Nicotinamide-Nucleotide Adenylyltransferase, Nucleus | ATP + Nicotinate ribonucleotide => Deamido-NAD + PPi | cytosol | 2.7.7.1, 2.7.7.18 | bbat:Bdt_3714 or fpa:FPR_03830 or clt:CM240_1495 or smf:Smon_0517 | -
Deamino-NAD+ nucleotidohydrolase | H2O + Deamido-NAD <=> AMP + 2 H+ + Nicotinate ribonucleotide | cytosol | 3.6.1.22, 3.6.1.9 | fpr:FP2_10070 or fpa:FPR_07020 | -
Nad(+) Synthase (Glutamine-Hydrolysing) | H2O + ATP + L-Glutamine + Deamido-NAD => NAD + PPi + AMP + L-Glutamate + 2 H+ | cytosol | 6.3.5.1 | fpa:FPR_20700 | -
Maleamate Amidohydrolase | Maleate + NH3 <=> Maleamate + H2O | cytosol | 3.5.1.107 | rxy:Rxyl_1694 | -
Rxnbwi-19.X | ATP + NAD <=> NADP + ADP + H+ | cytosol | 2.7.1.23 | fpa:FPR_30460 | -